Galactose metabolism in Streptomyces coelicolor A3(2)
Subsystem of KBase model GCF_000203835.1, a genome-scale metabolic model of Streptomyces coelicolor A3(2). It holds 9 reactions and 13 genes.
The model file names no subsystems; reactions are grouped by the subsystem or pathway that their identifiers have in BiGG, VMH, KEGG or MetaCyc, so a group may be only a fragment of its pathway.

reaction | equation | compartment | EC | gene rule | PMID
ATP:D-tagatose-6-phosphate 1-phosphotransferase | ATP + D-Tagatose 6-phosphate ⇌ ADP + H+ + D-Tagatose 1,6-biphosphate | cytosol | 2.7.1.11, 2.7.1.144, 2.7.1.56 | SCO2119 and SCO1214 and SCO5426 | -
D-tagatose 1,6-bisphosphate D-glyceraldehyde-3-phosphate-lyase (glycerone-phosphate-forming) | D-Tagatose 1,6-biphosphate ⇌ Glycerone-phosphate + Glyceraldehyde3-phosphate | cytosol | 4.1.2.40 | SCO5852 | -
UDPglucose 4-epimerase | UDP-glucose ⇌ UDP-galactose | cytosol | 5.1.3.2 | SCO1896 and SCO2988 and SCO0395 and SCO0070 and SCO3137 | -
UTP:alpha-D-galactose-1-phosphate uridylyltransferase | UTP + D-Galactose 1-phosphate ⇌ PPi + UDP-galactose | cytosol | 2.7.7.10 | SCO3138 | -
a-galactosidase (stachyose) | H2O + Stachyose → Galactose + Melitose | cytosol | 3.2.1.22 | SCO0541 and SCO5846 | -
melibiose galactohydrolase | H2O + Melibiose ⇌ D-Glucose + Galactose | cytosol | 3.2.1.22 | SCO0541 and SCO5846 | -
ATP:D-galactose 1-phosphotransferase | ATP + Galactose ⇌ ADP + H+ + D-Galactose 1-phosphate | cytosol | 2.7.1.6 | SCO3136 | -
Raffinose galactohydrolase | H2O + Melitose → Sucrose + Galactose | cytosol | 3.2.1.22 | SCO0541 and SCO5846 | -
rxn03838 | H2O + Manninotriose → Galactose + Melibiose | cytosol | 3.2.1.22 | SCO0541 and SCO5846 | -

Genes: SCO2119, SCO1214, SCO5426, SCO1896, SCO2988, SCO0395, SCO0070, SCO3137, SCO5852, SCO0541, SCO5846, SCO3138, SCO3136